Model Exported from COBRA Toolbox (hongzhonglu/yeast_GEM_multi_omics_analysis), a genome-scale metabolic model of Saccharomyces cerevisiae S288C: subsystems with one or two reactions

- 3-ketosphinganine + H+ + NADPH -> NADP(+) + sphinganine in the cytoplasm. 3-dehydrosphinganine reductase, encoded by TSC10. model.S(602,36) curated (PR #222)
- ceramide-2 (C26) + H+ + NADPH + oxygen -> ceramide-3 (C26) + H2O + NADP(+) in the cytoplasm. ceramide-3 synthase (26C), encoded by SCS7.
Subsystem: Sphingolipid metabolism

- 6-O-[alpha-D-mannosyl-(1->4)-alpha-D-glucosaminyl]-O-acyl-1-phosphatidyl-1D-myo-inositol + phosphatidylethanolamine backbone <-> 6-O-{2-O-[(2-aminoethyl)phosphoryl]-alpha-D-mannosyl-(1->4)-alpha-D-glucosaminyl}-O-acyl-1-phosphatidyl-1D-myo-inositol in the cytoplasm. GPI-anchor assembly, step 6, encoded by MCD4.
- dolichyl D-mannosyl phosphate + G00149 <-> dolichyl phosphate + H+ + G00140 in the cytoplasm. GPI mannosyltransferase 4 (EC 2.4.1.-) (GPI mannosyltransferase IV) (GPI-MT-IV), encoded by SMP3. added after new annotation (PR #142)
Subsystem: Glycosylphosphatidylinositol (gpi)-anchor biosynthesis

- cis-aconitate <-> trans-aconitate in the cytoplasm. spontaneous cis-aconitate(3-) to trans-aconitate, no gene assigned.
- cis-aconitate <-> trans-aconitate in the cytoplasm. spontaneous cis-aconitate(3-) to trans-aconitate, no gene assigned.
Subsystem: C5-branched dibasic acid metabolism

- dihydroxyacetone phosphate -> methylglyoxal + phosphate in the cytoplasm. methylglyoxal synthase, no gene assigned.
Subsystem: Propanoate metabolism

- 2 H+ + 2 superoxide -> hydrogen peroxide + oxygen in the cytoplasm. superoxide:superoxide oxidoreductase, encoded by SOD2. added after new annotation (PR #142) | rxnDirection curated (PR #227)
- 2 H+ + 2 superoxide -> hydrogen peroxide + oxygen in the cytoplasm. superoxide:superoxide oxidoreductase, encoded by SOD1. added after new annotation (PR #142) | rxnDirection curated (PR #227)
Subsystem: Superoxide metabolism

- Zn(2+) (s_4026) <-> Zn(2+) (s_4027) in the cytoplasm. Zinc transporter YKE4, encoded by ZRC1 or COT1. added after new annotation (PR #142)
Subsystem: Transport [m, v]

- NADP(+) + (S)-benzoin <-> H+ + NADPH + benzil in the cytoplasm. Benzil reductase ((S)-benzoin forming) IRC24 (EC 1.1.1.320) (Increased recombination centers protein 24), encoded by IRC24. added after new annotation (PR #142)
Subsystem: Other

- fumarate + H+ + NADH -> NAD + succinate in the cytoplasm. succinate:NAD+ oxidoreductase, encoded by OSM1. added after new annotation (PR #142) | rxnDirection curated (PR #227)
Subsystem: Cellular response to anaerobic conditions

- 2 S-adenosyl-L-methionine + Protein N6-(octanoyl)lysine + 2 Sulfur donor <-> 2 L-methionine + Protein N6-(lipoyl)lysine + 2 5'-Deoxyadenosine in the cytoplasm. protein N6-(octanoyl)lysine:sulfur sulfurtransferase, encoded by LIP5. added after new annotation (PR #142)
- octanoyl-ACP + 2 S-adenosyl-L-methionine + 2 Sulfur donor <-> 2 L-methionine + Lipoyl-[acp] + 2 5'-Deoxyadenosine in the cytoplasm. octanoyl-[acp]:sulfur sulfurtransferase, encoded by LIP5. added after new annotation (PR #142)
Subsystem: Lipoic acid metabolism

- H2O + cysteamine S-phosphate -> phosphate + cysteamine in the cytoplasm. alkaline phosphatase, no gene assigned.
- oxygen + cysteamine -> H+ + hypotaurine in the cytoplasm. Cysteamine:oxygen oxidoreductase, no gene assigned.
Subsystem: Taurine and hypotaurine metabolism